SRR9220050.asm1 (Gibbons-Lab/2021_microbiome_course_data): Oxidative Phosphorylation
Organism: an organism or community that the file does not name
60 reactions and 118 genes.
The model file names no subsystems; reactions are grouped by the subsystem or pathway that their identifiers have in BiGG, VMH, KEGG or MetaCyc, so a group may be only a fragment of its pathway.

1. ATP synthase (four protons for one ATP) (periplasm), EC 3.6.3.14
   ADP [cytosol] + 4 H+ [periplasm] + Phosphate [cytosol] <-> ATP [cytosol] + H2O [cytosol] + 3 H+ [cytosol]
   Genes: (k141_29_10 and k141_29_11 and k141_29_12 and k141_29_13 and k141_29_14 and k141_29_15 and k141_29_16 and k141_29_9) or (k141_29_10 and k141_29_11 and k141_29_12 and k141_29_13 and k141_29_14 and k141_29_15 and k141_29_16 and k141_29_8 and k141_29_9)
   MetaNetX MNXR96136

2. Calcium transport via ABC system, EC 3.6.3.8
   ATP [cytosol] + Calcium [extracellular space] + H2O [cytosol] -> ADP [cytosol] + Calcium [cytosol] + H+ [cytosol] + Phosphate [cytosol]
   Genes: k141_258_9
   Rhea 18105, 18106; MetaNetX MNXR96434

3. CYO1b
   2 Ferrocytochrome c C42H53FeN8O6S2 + 0.5 O2 -> 2 Ferricytochrome c C42H52FeN8O6S2 + H2O  (cytosol)
   Genes: k141_172_13 and k141_172_14
   MetaNetX MNXR96966

4. Cytochrome oxidase bd (ubiquinol-8: 2 protons)
   2 H+ [cytosol] + 0.5 O2 [cytosol] + Ubiquinol-8 [cytosol] -> H2O [cytosol] + 2 H+ [extracellular space] + Ubiquinone-8 [cytosol]
   Genes: k141_189_26 or (k141_156_15 and k141_189_26) or (k141_172_12 and k141_172_13 and k141_172_14 and k141_172_15 and k141_172_16 and k141_189_25 and k141_189_26) or (k141_172_12 and k141_172_13 and k141_172_14 and k141_172_15 and k141_172_16 and k141_189_26 and k141_234_149)
   MetaNetX MNXR97031

5. Cytochrome oxidase bd (ubiquinol-8: 2 protons) (periplasm)
   2 H+ [cytosol] + 0.5 O2 [cytosol] + Ubiquinol-8 [cytosol] -> H2O [cytosol] + 2 H+ [periplasm] + Ubiquinone-8 [cytosol]
   Genes: (k141_189_25 and k141_189_26) or (k141_234_148 and k141_234_149) or (k141_189_25 and k141_189_26 and k141_189_27)
   MetaNetX MNXR97031

6. Cytochrome oxidase bo3 (ubiquinol-8: 4 protons) (periplasm)
   4 H+ [cytosol] + 0.5 O2 [cytosol] + Ubiquinol-8 [cytosol] -> H2O [cytosol] + 4 H+ [periplasm] + Ubiquinone-8 [cytosol]
   Genes: k141_172_12 and k141_172_13 and k141_172_14 and k141_172_15
   MetaNetX MNXR97036

7. Cytochrome c oxidase aa3  2 protons1 electron    periplasm
   2 Ferrocytochrome c C42H53FeN8O6S2 [cytosol] + 2 H+ [cytosol] + 0.5 O2 [cytosol] -> 2 Ferricytochrome c C42H52FeN8O6S2 [cytosol] + H2O [cytosol] + 2 H+ [periplasm]
   Genes: k141_172_13 and k141_172_14

8. Formate dehydrogenase (quinone-8) (periplasm)
   Formate [periplasm] + 2 H+ [cytosol] + Ubiquinone-8 [cytosol] -> CO2 [periplasm] + H+ [periplasm] + Ubiquinol-8 [cytosol]
   Genes: (k141_205_10 and k141_205_11) or (k141_147_4 and k141_147_5 and k141_147_6) or (k141_147_4 and k141_205_10 and k141_205_11) or (k141_205_10 and k141_205_11 and k141_205_9)
   Rhea 29075, 29076; MetaNetX MNXR99478

9. Formate dehydrogenase (quinone-8) (periplasm), EC 1.2.2.1
   Formate [periplasm] + 2 H+ [cytosol] + Ubiquinone-8 [cytosol] -> CO2 [cytosol] + H+ [periplasm] + Ubiquinol-8 [cytosol]
   Genes: (k141_147_4 and k141_147_5 and k141_147_6) or (k141_205_10 and k141_205_11 and k141_205_9)
   MetaNetX MNXR99479

10. Glycerol-3-phosphate dehydrogenase (ubiquinone-8)
   Glycerol 3-phosphate + Ubiquinone-8 -> Dihydroxyacetone phosphate + Ubiquinol-8  (cytosol)
   Genes: k141_212_83 or (k141_126_56 and k141_126_57) or (k141_126_55 and k141_126_56 and k141_126_57)
   Rhea 28751, 28752; MetaNetX MNXR99880

11. Glucose dehydrogenase (ubiquinone-8 as acceptor) (periplasm)
   D-Glucose [periplasm] + H2O [periplasm] + Ubiquinone-8 [cytosol] -> D-Gluconate [periplasm] + H+ [periplasm] + Ubiquinol-8 [cytosol]
   Genes: k141_184_40 or k141_283_13
   MetaNetX MNXR100177

12. Hydrogenase (ubiquinone-8: 2 protons) (periplasm)
   Hydrogen [cytosol] + 2 H+ [cytosol] + Ubiquinone-8 [cytosol] -> 2 H+ [periplasm] + Ubiquinol-8 [cytosol]
   Genes: (k141_113_12 and k141_113_9) or (k141_234_154 and k141_234_155) or (k141_234_153 and k141_234_154 and k141_234_155) or (k141_113_10 and k141_113_11 and k141_113_12 and k141_113_9) or (k141_128_30 and k141_54_59 and k141_54_60 and k141_54_62 and k141_54_63 and k141_54_64) or (k141_54_59 and k141_54_60 and k141_54_61 and k141_54_62 and k141_54_63 and k141_54_64)
   Rhea 29059, 29060; MetaNetX MNXR100753

13. D-lactate dehydrogenase
   D-Lactate + Ubiquinone-8 -> Pyruvate + Ubiquinol-8  (cytosol)
   Genes: k141_66_18 or (k141_49_45 and k141_49_46 and k141_49_47)
   Rhea 29079, 29080; MetaNetX MNXR101039

14. Pyruvate oxidase
   H2O + Pyruvate + Ubiquinone-8 -> Acetate + CO2 + Ubiquinol-8  (cytosol)
   Genes: k141_184_5
   Rhea 29167, 29168; MetaNetX MNXR103067

15. L-Lactate dehydrogenase (ubiquinone), EC 1.1.2.3
   L-Lactate + Ubiquinone-8 -> Pyruvate + Ubiquinol-8  (cytosol)
   Genes: k141_284_58 or (k141_201_5 and k141_201_6 and k141_201_7)
   MetaNetX MNXR101273

16. NADH dehydrogenase (ubiquinone-8 & 3 protons) (periplasm), EC 1.6.5.3
   4 H+ [cytosol] + NADH [cytosol] + Ubiquinone-8 [cytosol] -> 3 H+ [periplasm] + NAD+ [cytosol] + Ubiquinol-8 [cytosol]
   Genes: (k141_126_100 and k141_126_89 and k141_126_90 and k141_126_91 and k141_126_92 and k141_126_93 and k141_126_94 and k141_126_96 and k141_126_97 and k141_126_98 and k141_126_99) or (k141_126_100 and k141_126_88 and k141_126_89 and k141_126_90 and k141_126_91 and k141_126_92 and k141_126_93 and k141_126_94 and k141_126_95 and k141_126_96 and k141_126_97 and k141_126_98 and k141_126_99)
   MetaNetX MNXR101864

17. NADH dehydrogenase (ubiquinone-8 )
   H+ + NADH + Ubiquinone-8 -> NAD+ + Ubiquinol-8  (cytosol)
   Genes: k141_126_88 or k141_234_131 or k141_234_36 or k141_29_34 or k141_304_65 or (k141_126_100 and k141_126_88 and k141_126_89 and k141_126_90 and k141_126_91 and k141_126_92 and k141_126_93 and k141_126_94 and k141_126_95 and k141_126_96 and k141_126_97 and k141_126_98 and k141_126_99 and k141_18_69) or (k141_126_100 and k141_126_88 and k141_126_89 and k141_126_90 and k141_126_91 and k141_126_92 and k141_126_93 and k141_126_94 and k141_126_95 and k141_126_96 and k141_126_97 and k141_126_98 and k141_126_99 and k141_234_36)
   Rhea 29107, 29108; MetaNetX MNXR101872

18. NADPH Quinone Reductase (Ubiquinone-8)
   H+ + NADPH + Ubiquinone-8 -> NADP+ + Ubiquinol-8  (cytosol)
   Genes: k141_67_54 or k141_68_22
   Rhea 29111, 29112; MetaNetX MNXR101891

19. NAD transhydrogenase, EC 1.6.1.1, 1.6.1.2, 1.6.1.3
   NAD+ + NADPH -> NADH + NADP+  (cytosol)
   Genes: k141_153_9 or k141_18_69 or (k141_153_10 and k141_153_9)
   Rhea 11692, 11693; KEGG R00112; MetaNetX MNXR101898

20. Nitrate reductase (Ubiquinol-8)
   2 H+ [cytosol] + Nitrate [cytosol] + Ubiquinol-8 [cytosol] -> H2O [cytosol] + 2 H+ [extracellular space] + Nitrite [cytosol] + Ubiquinone-8 [cytosol]
   Genes: k141_52_11 or (k141_111_6 and k141_111_7 and k141_111_9)
   Rhea 29147, 29148; MetaNetX MNXR101986

21. Nitrite Reductase (NADH), EC 1.7.1.15, 1.7.1.4
   5 H+ + 3 NADH + Nitrite -> 2 H2O + 3 NAD+ + Ammonium  (cytosol)
   Genes: k141_212_28 or (k141_212_28 and k141_212_29)
   Rhea 24628, 24629; KEGG R00787; MetaNetX MNXR102062

22. Nitrate reductase (Ubiquinol-8) (periplasm)
   2 H+ [cytosol] + Nitrate [cytosol] + Ubiquinol-8 [cytosol] -> H2O [cytosol] + 2 H+ [periplasm] + Nitrite [cytosol] + Ubiquinone-8 [cytosol]
   Genes: (k141_111_6 and k141_111_7 and k141_111_8 and k141_111_9) or (k141_52_10 and k141_52_11 and k141_52_8 and k141_52_9)
   Rhea 29147, 29148; MetaNetX MNXR101986

23. Polyphosphate kinase
   ATP + Phosphate -> ADP + Diphosphate  (cytosol)
   Genes: k141_128_44

24. Polyphosphate kinase
   ATP + Diphosphate -> ADP + Inorganic triphosphate  (cytosol)
   Genes: k141_128_44

25. Quinol monooxygenase (Ubiquinol-8)
   2 O2 + Ubiquinol-8 -> 2 H+ + 2 Superoxide anion + Ubiquinone-8  (cytosol)
   Genes: k141_67_53
   Rhea 29175, 29176; MetaNetX MNXR103392

26. Succinate dehyrdogenase
   FADH2 + Ubiquinone-8 -> FAD + Ubiquinol-8  (cytosol)
   Genes: k141_121_4 or (k141_189_3 and k141_189_4 and k141_189_5 and k141_189_6)
   MetaNetX MNXR104630

27. Succinate dehydrogenase (irreversible)
   Ubiquinone-8 + Succinate -> Fumarate + Ubiquinol-8  (cytosol)
   Genes: (k141_189_5 and k141_189_6) or (k141_189_3 and k141_189_5 and k141_189_6) or (k141_189_3 and k141_189_4 and k141_189_5 and k141_189_6)
   Rhea 29187, 29188; MetaNetX MNXR99641

28. Tetrathionate Dehydrogenase ubiquinone 8  periplasm
   Ubiquinol-8 [cytosol] + Tetrathionate [periplasm] -> 2 H+ [periplasm] + Ubiquinone-8 [cytosol] + 2 Thiosulfate [periplasm]
   Genes: k141_53_132
   MetaNetX MNXR104781

29. Thiosulfate Dehydrogenase menaquinone 8  periplasm
   2 H+ [periplasm] + Menaquinol 8 [cytosol] + Thiosulfate [periplasm] -> Hydrogen sulfide [periplasm] + 2 H+ [cytosol] + Menaquinone 8 [cytosol] + Sulfite [periplasm]
   Genes: k141_156_8 and k141_254_25 and k141_254_26
   MetaNetX MNXR104960

30. Formate Dehydrogenase (menaquinone-8) (periplasm)
   Formate [periplasm] + 2 H+ [cytosol] + Menaquinone 8 [cytosol] -> CO2 [periplasm] + H+ [periplasm] + Menaquinol 8 [cytosol]
   Genes: (k141_205_10 and k141_205_11) or (k141_147_4 and k141_147_5 and k141_147_6) or (k141_147_4 and k141_205_10 and k141_205_11) or (k141_205_10 and k141_205_11 and k141_205_9)
   MetaNetX MNXR99480

31. Cytochrome oxidase bd (menaquinol-8: 2 protons) (periplasm)
   2 H+ [cytosol] + Menaquinol 8 [cytosol] + 0.5 O2 [cytosol] -> H2O [cytosol] + 2 H+ [periplasm] + Menaquinone 8 [cytosol]
   Genes: (k141_189_25 and k141_189_26) or (k141_234_148 and k141_234_149) or (k141_156_15 and k141_156_16 and k141_189_25 and k141_189_26)
   MetaNetX MNXR97032

32. Formate Dehydrogenase (menaquinone-8) (periplasm), EC 1.2.2.1
   Formate [periplasm] + 2 H+ [cytosol] + Menaquinone 8 [cytosol] -> CO2 [cytosol] + H+ [periplasm] + Menaquinol 8 [cytosol]
   Genes: (k141_147_4 and k141_147_5 and k141_147_6) or (k141_205_10 and k141_205_11 and k141_205_9)
   MetaNetX MNXR99481

33. Dimethyl sulfoxide reductase (Menaquinol 8) (periplasm)
   Dimethyl sulfoxide [periplasm] + Menaquinol 8 [cytosol] -> Dimethyl sulfide [periplasm] + H2O [periplasm] + Menaquinone 8 [cytosol]
   Genes: k141_121_182 or k141_156_7 or (k141_121_182 and k141_121_183) or (k141_156_7 and k141_156_8) or (k141_156_6 and k141_156_7 and k141_156_8) or (k141_153_22 and k141_153_24 and k141_153_25 and k141_156_7)
   MetaNetX MNXR97530

34. Glycerol-3-phosphate dehydrogenase (menaquinone-8)
   Glycerol 3-phosphate + Menaquinone 8 -> Dihydroxyacetone phosphate + Menaquinol 8  (cytosol)
   Genes: k141_212_83 or (k141_126_56 and k141_126_57) or (k141_126_55 and k141_126_56 and k141_126_57)
   Rhea 29223, 29224; MetaNetX MNXR99881

35. Nitrate reductase (Menaquinol-8)
   2 H+ [cytosol] + Menaquinol 8 [cytosol] + Nitrate [cytosol] -> H2O [cytosol] + 2 H+ [extracellular space] + Menaquinone 8 [cytosol] + Nitrite [cytosol]
   Genes: k141_111_6 and k141_111_7 and k141_111_9 and k141_52_11
   Rhea 29139, 29140; MetaNetX MNXR101988

36. Hydrogenase (menaquinone8: 2 protons) (periplasm)
   Hydrogen [cytosol] + 2 H+ [cytosol] + Menaquinone 8 [cytosol] -> 2 H+ [periplasm] + Menaquinol 8 [cytosol]
   Genes: (k141_113_12 and k141_113_9) or (k141_234_154 and k141_234_155) or (k141_234_153 and k141_234_154 and k141_234_155) or (k141_113_10 and k141_113_11 and k141_113_12 and k141_113_9)
   Rhea 29051, 29052; MetaNetX MNXR100754

37. Nitrate reductase (Menaquinol-8) (periplasm)
   2 H+ [cytosol] + Menaquinol 8 [cytosol] + Nitrate [cytosol] -> H2O [cytosol] + 2 H+ [periplasm] + Menaquinone 8 [cytosol] + Nitrite [cytosol]
   Genes: (k141_52_10 and k141_52_11) or (k141_52_10 and k141_52_11 and k141_52_8) or (k141_111_6 and k141_111_7 and k141_111_8 and k141_111_9) or (k141_52_10 and k141_52_11 and k141_52_8 and k141_52_9)
   Rhea 29139, 29140; MetaNetX MNXR101988

38. L-Lactate dehydrogenase (menaquinone), EC 1.1.2.3
   L-Lactate + Menaquinone 8 -> Menaquinol 8 + Pyruvate  (cytosol)
   Genes: k141_284_58 or (k141_201_5 and k141_201_6 and k141_201_7)
   MetaNetX MNXR101275

39. Quinol monooxygenase (menaquinol 8)
   Menaquinol 8 + 2 O2 -> 2 H+ + Menaquinone 8 + 2 Superoxide anion  (cytosol)
   Genes: k141_67_53
   Rhea 29183, 29184; MetaNetX MNXR103393

40. NADH dehydrogenase (menaquinone-8 & 0 protons)
   H+ + Menaquinone 8 + NADH -> Menaquinol 8 + NAD+  (cytosol)
   Genes: k141_234_131 or k141_234_36 or k141_29_34 or k141_304_65 or (k141_126_88 and k141_126_89 and k141_126_90 and k141_126_91 and k141_126_92 and k141_126_95 and k141_126_96 and k141_126_98 and k141_126_99 and k141_54_59) or (k141_126_100 and k141_126_88 and k141_126_89 and k141_126_90 and k141_126_91 and k141_126_92 and k141_126_93 and k141_126_94 and k141_126_95 and k141_126_96 and k141_126_97 and k141_126_98 and k141_126_99 and k141_18_69) or (k141_126_100 and k141_126_88 and k141_126_89 and k141_126_90 and k141_126_91 and k141_126_92 and k141_126_93 and k141_126_94 and k141_126_95 and k141_126_96 and k141_126_97 and k141_126_98 and k141_126_99 and k141_234_36)
   Rhea 29243, 29244; MetaNetX MNXR101863

41. Tetrathionate Dehydrogenase menaquinone 8  periplasm
   Menaquinol 8 [cytosol] + Tetrathionate [periplasm] -> 2 H+ [periplasm] + Menaquinone 8 [cytosol] + 2 Thiosulfate [periplasm]
   Genes: k141_53_132
   MetaNetX MNXR104779

42. NADH dehydrogenase (menaquinone-8 & 3 protons) (periplasm), EC 1.6.5.3
   4 H+ [cytosol] + Menaquinone 8 [cytosol] + NADH [cytosol] -> 3 H+ [periplasm] + Menaquinol 8 [cytosol] + NAD+ [cytosol]
   Genes: (k141_126_100 and k141_126_89 and k141_126_90 and k141_126_91 and k141_126_92 and k141_126_93 and k141_126_94 and k141_126_96 and k141_126_97 and k141_126_98 and k141_126_99) or (k141_126_100 and k141_126_88 and k141_126_89 and k141_126_90 and k141_126_91 and k141_126_92 and k141_126_93 and k141_126_94 and k141_126_95 and k141_126_96 and k141_126_97 and k141_126_98 and k141_126_99)
   MetaNetX MNXR101865

43. Trimethylamine N-oxide reductase (menaquinol 8) (periplasm)
   H+ [periplasm] + Menaquinol 8 [cytosol] + Trimethylamine N-oxide [periplasm] -> H2O [periplasm] + Menaquinone 8 [cytosol] + Trimethylamine [periplasm]
   Genes: k141_121_182 or (k141_121_182 and k141_121_183) or (k141_234_138 and k141_234_139)
   MetaNetX MNXR104879

44. NADPH Quinone Reductase (Menaquinone-8)
   H+ + Menaquinone 8 + NADPH -> Menaquinol 8 + NADP+  (cytosol)
   Genes: k141_234_131 or k141_67_54 or (k141_126_95 and k141_128_9)
   Rhea 29115, 29116; MetaNetX MNXR101892

45. Thiosulfate Dehydrogenase Demethylmenaquinol 8  periplasm
   2-Demethylmenaquinol 8 [cytosol] + 2 H+ [periplasm] + Thiosulfate [periplasm] -> 2-Demethylmenaquinone 8 [cytosol] + Hydrogen sulfide [periplasm] + 2 H+ [cytosol] + Sulfite [periplasm]
   Genes: k141_156_8 and k141_254_25 and k141_254_26
   MetaNetX MNXR104961

46. Glycerol-3-phosphate dehydrogenase (demethylmenaquinone-8), EC 1.1.99.5
   2-Demethylmenaquinone 8 + Glycerol 3-phosphate -> 2-Demethylmenaquinol 8 + Dihydroxyacetone phosphate  (cytosol)
   Genes: (k141_126_56 and k141_126_57) or (k141_126_55 and k141_126_56 and k141_126_57)
   MetaNetX MNXR99882

47. Dimethyl sulfoxide reductase (Demethylmenaquinol 8) (periplasm)
   2-Demethylmenaquinol 8 [cytosol] + Dimethyl sulfoxide [periplasm] -> 2-Demethylmenaquinone 8 [cytosol] + Dimethyl sulfide [periplasm] + H2O [periplasm]
   Genes: k141_121_182 or k141_156_7 or (k141_121_182 and k141_121_183) or (k141_156_7 and k141_156_8) or (k141_156_6 and k141_156_7 and k141_156_8)
   MetaNetX MNXR97532

48. Hydrogenase (Demethylmenaquinone-8: 2 protons) (periplasm), EC 1.18.99.1
   2-Demethylmenaquinone 8 [cytosol] + Hydrogen [cytosol] + 2 H+ [cytosol] -> 2-Demethylmenaquinol 8 [cytosol] + 2 H+ [periplasm]
   Genes: (k141_113_12 and k141_113_9) or (k141_234_154 and k141_234_155) or (k141_234_153 and k141_234_154 and k141_234_155) or (k141_113_10 and k141_113_11 and k141_113_12 and k141_113_9)
   MetaNetX MNXR100755

49. Tetrathionate Dehydrogenase Demethylmenaquinol 8 periplasm
   2-Demethylmenaquinol 8 [cytosol] + Tetrathionate [periplasm] -> 2-Demethylmenaquinone 8 [cytosol] + 2 H+ [periplasm] + 2 Thiosulfate [periplasm]
   Genes: k141_53_132
   MetaNetX MNXR104780

50. NADH dehydrogenase (demethylmenaquinone-8 & 3 protons) (periplasm), EC 1.6.5.3
   2-Demethylmenaquinone 8 [cytosol] + 4 H+ [cytosol] + NADH [cytosol] -> 2-Demethylmenaquinol 8 [cytosol] + 3 H+ [periplasm] + NAD+ [cytosol]
   Genes: (k141_126_100 and k141_126_89 and k141_126_90 and k141_126_91 and k141_126_92 and k141_126_93 and k141_126_94 and k141_126_96 and k141_126_97 and k141_126_98 and k141_126_99) or (k141_126_100 and k141_126_88 and k141_126_89 and k141_126_90 and k141_126_91 and k141_126_92 and k141_126_93 and k141_126_94 and k141_126_95 and k141_126_96 and k141_126_97 and k141_126_98 and k141_126_99)
   MetaNetX MNXR101866

51. Trimethylamine N-oxide reductase (demethylmenaquinol 8) (periplasm)
   2-Demethylmenaquinol 8 [cytosol] + H+ [periplasm] + Trimethylamine N-oxide [periplasm] -> 2-Demethylmenaquinone 8 [cytosol] + H2O [periplasm] + Trimethylamine [periplasm]
   Genes: k141_121_182 or (k141_121_182 and k141_121_183) or (k141_234_138 and k141_234_139)
   MetaNetX MNXR104881

52. NADH dehydrogenase (demethylmenaquinone-8 & 0 protons)
   2-Demethylmenaquinone 8 + H+ + NADH -> 2-Demethylmenaquinol 8 + NAD+  (cytosol)
   Genes: k141_234_131 or k141_234_36 or k141_29_34 or k141_304_65 or (k141_126_88 and k141_126_89 and k141_126_90 and k141_126_91 and k141_126_92 and k141_126_95 and k141_126_96 and k141_126_98 and k141_126_99 and k141_54_59) or (k141_126_100 and k141_126_88 and k141_126_89 and k141_126_90 and k141_126_91 and k141_126_92 and k141_126_93 and k141_126_94 and k141_126_95 and k141_126_96 and k141_126_97 and k141_126_98 and k141_126_99 and k141_18_69) or (k141_126_100 and k141_126_88 and k141_126_89 and k141_126_90 and k141_126_91 and k141_126_92 and k141_126_93 and k141_126_94 and k141_126_95 and k141_126_96 and k141_126_97 and k141_126_98 and k141_126_99 and k141_234_36)
   Rhea 30507, 30508; MetaNetX MNXR101876

53. NADPH Quinone Reductase (2-Demethylmenaquinone-8)
   2-Demethylmenaquinone 8 + H+ + NADPH -> 2-Demethylmenaquinol 8 + NADP+  (cytosol)
   Genes: k141_67_54
   Rhea 30511, 30512; MetaNetX MNXR101893

54. Thiosulfate Dehydrogenase ubiquinone 8  periplasm
   2 H+ [periplasm] + Ubiquinol-8 [cytosol] + Thiosulfate [periplasm] -> Hydrogen sulfide [periplasm] + 2 H+ [cytosol] + Ubiquinone-8 [cytosol] + Sulfite [periplasm]
   Genes: k141_156_8 and k141_254_25 and k141_254_26
   MetaNetX MNXR104962

55. NAD(P) transhydrogenase, EC 1.6.1.1
   2 H+ [extracellular space] + NADH [cytosol] + NADP+ [cytosol] -> 2 H+ [cytosol] + NAD+ [cytosol] + NADPH [cytosol]
   Genes: k141_18_69
   MetaNetX MNXR104805

56. NAD(P) transhydrogenase (periplasm), EC 1.6.1.1
   2 H+ [periplasm] + NADH [cytosol] + NADP+ [cytosol] -> 2 H+ [cytosol] + NAD+ [cytosol] + NADPH [cytosol]
   Genes: k141_18_69 or (k141_153_10 and k141_153_9)
   MetaNetX MNXR104805

57. Thioredoxin reductase (NADPH), EC 1.6.4.5, 1.8.1.9
   H+ + NADPH + Oxidized thioredoxin -> NADP+ + Reduced thioredoxin  (cytosol)
   Genes: k141_109_16 or k141_156_14 or k141_166_63 or k141_203_21 or k141_212_175 or k141_275_16 or (k141_109_16 and k141_156_14) or (k141_109_16 and k141_212_175) or (k141_156_14 and k141_166_63)
   KEGG R02016; MetaNetX MNXR104766

58. Trithionate Reductase
   Ubiquinol-8 [cytosol] + Trithionate [extracellular space] -> 4 H+ [cytosol] + Ubiquinone-8 [cytosol] + Sulfite [extracellular space] + Thiosulfate [extracellular space]
   Genes: k141_53_132
   MetaNetX MNXR104974

59. Crotonobetainyl-CoA: carnitine CoA transferase, EC 2.8.3.21
   L-Carnitine + Crotonobetainyl-CoA <-> L-Carnitinyl-CoA + Crotonobetaine  (cytosol)
   Genes: k141_304_73
   Rhea 28526, 28527; KEGG R10643; MetaNetX MNXR96899

60. Carnityl-CoA dehydratse, EC 4.2.1.149
   L-Carnitinyl-CoA <-> Crotonobetainyl-CoA + H2O  (cytosol)
   Genes: k141_304_75
   Rhea 28338, 28339; KEGG R10675; MetaNetX MNXR96900

Genes: k141_29_10, k141_29_11, k141_29_12, k141_29_13, k141_29_14, k141_29_15, k141_29_16, k141_29_9, k141_29_8, k141_258_9, k141_304_73, k141_304_75, k141_172_13, k141_172_14, k141_189_26, k141_156_15, k141_172_12, k141_172_15, k141_172_16, k141_189_25, k141_234_149, k141_234_148, k141_156_16, k141_189_27, k141_121_182, k141_156_7, k141_121_183, k141_156_8, k141_156_6, k141_153_22, k141_153_24, k141_153_25, k141_205_10, k141_205_11, k141_147_4, k141_147_5, k141_147_6, k141_205_9, k141_212_83, k141_126_56, k141_126_57, k141_126_55, k141_184_40, k141_283_13, k141_113_12, k141_113_9, k141_234_154, k141_234_155, k141_234_153, k141_113_10, k141_113_11, k141_128_30, k141_54_59, k141_54_60, k141_54_62, k141_54_63, k141_54_64, k141_54_61, k141_66_18, k141_49_45, k141_49_46, k141_49_47, k141_284_58, k141_201_5, k141_201_6, k141_201_7, k141_234_131, k141_234_36, k141_29_34, k141_304_65, k141_126_88, k141_126_89, k141_126_90, k141_126_91, k141_126_92, k141_126_95, k141_126_96, k141_126_98, k141_126_99, k141_126_100, k141_126_93, k141_126_94, k141_126_97, k141_18_69, k141_67_54, k141_68_22, k141_128_9, k141_153_9, k141_153_10, k141_52_11, k141_111_6, k141_111_7, k141_111_9, k141_111_8, k141_52_10, k141_52_8, k141_52_9, k141_212_28, k141_212_29, k141_184_5, k141_128_44, k141_67_53, k141_121_4, k141_189_3, k141_189_4, k141_189_5, k141_189_6, k141_53_132, k141_234_138, k141_234_139, k141_109_16, k141_156_14, k141_166_63, k141_203_21, k141_212_175, k141_275_16, k141_254_25, k141_254_26